# Carbon metabolism - Phormidium sp. PBR-2020
KEGG pathway phor01200
Organism: Phormidium sp. PBR-2020 (Prokaryotes > Bacteria > Cyanobacteriota > Phormidium)
Projected from a reference pathway through KEGG orthologs, so not all of it need apply to this organism.
Class: Pathway map

Carbon metabolism is the most basic aspect of life. This map presents an overall view of central carbon metabolism, where the number of carbons is shown for each compound denoted by a circle, excluding a cofactor (CoA, CoM, THF, or THMPT) that is replaced by an asterisk. The map contains carbon utilization pathways of glycolysis (map00010), pentose phosphate pathway (map00030), and citrate cycle (map00020), and six known carbon fixation pathways (map00710 and map00720) as well as some pathways of methane metabolism (map00680). The six carbon fixation pathways are: (1) reductive pentose phosphate cycle (Calvin cycle) in plants and cyanobacteria that perform oxygenic photosynthesis, (2) reductive citrate cycle in photosynthetic green sulfur bacteria and some chemolithoautotrophs, (3) 3-hydroxypropionate bi-cycle in photosynthetic green nonsulfur bacteria, two variants of 4-hydroxybutyrate pathways in Crenarchaeota called (4) hydroxypropionate-hydroxybutyrate cycle and (5) dicarboxylate-hydroxybutyrate cycle, and (6) reductive acetyl-CoA pathway in methanogenic bacteria.

Reductive pentose phosphate cycle (Calvin cycle) (module M00165, complete in this genome):
1) CO2 + D-Ribulose 1,5-bisphosphate => 3-Phospho-D-glycerate. D-Ribulose 1,5-bisphosphate + CO2 + H2O <=> 2 3-Phospho-D-glycerate (R00024, EC 4.1.1.39). Catalysed by ribulose-bisphosphate carboxylase large chain: JWS08_06335; ribulose-bisphosphate carboxylase small chain: JWS08_06345.
2) 3-Phospho-D-glycerate <=> 3-Phospho-D-glyceroyl phosphate. ATP + 3-Phospho-D-glycerate <=> ADP + 3-Phospho-D-glyceroyl phosphate (R01512, EC 2.7.2.3). Catalysed by phosphoglycerate kinase: JWS08_12810.
3) 3-Phospho-D-glyceroyl phosphate <=> D-Glyceraldehyde 3-phosphate. D-Glyceraldehyde 3-phosphate + Orthophosphate + NAD+ <=> 3-Phospho-D-glyceroyl phosphate + NADH + H+ (R01061, EC 1.2.1.12, 1.2.1.59). Catalysed by glyceraldehyde 3-phosphate dehydrogenase (phosphorylating): gap (JWS08_10010); glyceraldehyde-3-phosphate dehydrogenase (NAD(P)+) (phosphorylating): JWS08_01090. Alternatively: D-Glyceraldehyde 3-phosphate + Orthophosphate + NADP+ <=> 3-Phospho-D-glyceroyl phosphate + NADPH + H+ (R01063, EC 1.2.1.59). Catalysed by glyceraldehyde-3-phosphate dehydrogenase (NAD(P)+) (phosphorylating): JWS08_01090.
4) D-Glyceraldehyde 3-phosphate <=> Glycerone phosphate (R01015, EC 5.3.1.1). Catalysed by triosephosphate isomerase (TIM): tpiA (JWS08_07965).
5) D-Glyceraldehyde 3-phosphate + Glycerone phosphate <=> D-Fructose 1,6-bisphosphate. D-Fructose 1,6-bisphosphate <=> Glycerone phosphate + D-Glyceraldehyde 3-phosphate (R01068, EC 4.1.2.13). Catalysed by fructose-bisphosphate aldolase, class II: fba (JWS08_20340); fructose-bisphosphate aldolase, class I: JWS08_12230.
6) D-Fructose 1,6-bisphosphate => D-Fructose 6-phosphate. D-Fructose 1,6-bisphosphate + H2O <=> D-Fructose 6-phosphate + Orthophosphate (R00762, EC 3.1.3.11). Catalysed by fructose-1,6-bisphosphatase I: fbp (JWS08_15970); fructose-1,6-bisphosphatase II / sedoheptulose-1,7-bisphosphatase: glpX (JWS08_19045).
7) D-Fructose 6-phosphate + D-Glyceraldehyde 3-phosphate <=> D-Erythrose 4-phosphate + D-Xylulose 5-phosphate (R01067, EC 2.2.1.1). Catalysed by transketolase: tkt (JWS08_14155).
8) D-Erythrose 4-phosphate + Glycerone phosphate => Sedoheptulose 1,7-bisphosphate. Sedoheptulose 1,7-bisphosphate <=> Glycerone phosphate + D-Erythrose 4-phosphate (R01829, EC 4.1.2.13). Catalysed by fructose-bisphosphate aldolase, class II: fba; fructose-bisphosphate aldolase, class I: JWS08_12230.
9) From the product of step 7: D-Erythrose 4-phosphate + D-Fructose 6-phosphate <=> Sedoheptulose 7-phosphate + D-Glyceraldehyde 3-phosphate. Sedoheptulose 7-phosphate + D-Glyceraldehyde 3-phosphate <=> D-Erythrose 4-phosphate + D-Fructose 6-phosphate (R08575, EC 2.2.1.2). Catalysed by transaldolase: tal (JWS08_17255).
10) From the product of step 8: Sedoheptulose 1,7-bisphosphate => Sedoheptulose 7-phosphate. Sedoheptulose 1,7-bisphosphate + H2O <=> Sedoheptulose 7-phosphate + Orthophosphate (R01845, EC 3.1.3.11, 3.1.3.37). Catalysed by fructose-1,6-bisphosphatase II / sedoheptulose-1,7-bisphosphatase: glpX.
11) Sedoheptulose 7-phosphate + D-Glyceraldehyde 3-phosphate <=> D-Ribose 5-phosphate + D-Xylulose 5-phosphate (R01641, EC 2.2.1.1). Catalysed by transketolase: tkt.
12) D-Ribose 5-phosphate <=> D-Ribulose 5-phosphate (R01056, EC 5.3.1.6). Catalysed by ribose 5-phosphate isomerase A: rpiA (JWS08_01605).
13) From the product of step 11: D-Xylulose 5-phosphate <=> D-Ribulose 5-phosphate. D-Ribulose 5-phosphate <=> D-Xylulose 5-phosphate (R01529, EC 5.1.3.1). Catalysed by ribulose-phosphate 3-epimerase: JWS08_16395.
14) D-Ribulose 5-phosphate => D-Ribulose 1,5-bisphosphate. ATP + D-Ribulose 5-phosphate <=> ADP + D-Ribulose 1,5-bisphosphate (R01523, EC 2.7.1.19). Catalysed by phosphoribulokinase: JWS08_02770.

Pentose phosphate pathway (Pentose phosphate cycle) (module M00004, complete in this genome):
1) beta-D-Glucose 6-phosphate => D-Glucono-1,5-lactone 6-phosphate. beta-D-Glucose 6-phosphate + NADP+ <=> D-Glucono-1,5-lactone 6-phosphate + NADPH + H+ (R02736, EC 1.1.1.363, 1.1.1.49). Catalysed by glucose-6-phosphate 1-dehydrogenase: JWS08_15965. Alternatively: beta-D-Glucose 6-phosphate + NAD+ <=> D-Glucono-1,5-lactone 6-phosphate + NADH + H+ (R10907, EC 1.1.1.363). Catalysed by glucose-6-phosphate 1-dehydrogenase: JWS08_15965.
2) D-Glucono-1,5-lactone 6-phosphate => 6-Phospho-D-gluconate. D-Glucono-1,5-lactone 6-phosphate + H2O <=> 6-Phospho-D-gluconate (R02035, EC 3.1.1.31). Catalysed by 6-phosphogluconolactonase: pgl (JWS08_11430).
3) 6-Phospho-D-gluconate => D-Ribulose 5-phosphate. 6-Phospho-D-gluconate + NADP+ <=> D-Ribulose 5-phosphate + CO2 + NADPH + H+ (R01528, EC 1.1.1.44). Catalysed by 6-phosphogluconate dehydrogenase: gnd (JWS08_17350). Alternatively: 6-Phospho-D-gluconate + NAD+ <=> D-Ribulose 5-phosphate + CO2 + NADH + H+ (R10221, EC 1.1.1.343). Catalysed by 6-phosphogluconate dehydrogenase: gnd.
4) D-Ribulose 5-phosphate <=> D-Xylulose 5-phosphate. Reaction R01529 (JWS08_16395), as in step 13 of module M00165.
5) From the product of step 3: D-Ribulose 5-phosphate <=> D-Ribose 5-phosphate. Reaction R01056 (rpiA), as in step 12 of module M00165.
6) D-Ribose 5-phosphate + D-Xylulose 5-phosphate <=> Sedoheptulose 7-phosphate + D-Glyceraldehyde 3-phosphate. Reaction R01641 (tkt), as in step 11 of module M00165.
7) Sedoheptulose 7-phosphate + D-Glyceraldehyde 3-phosphate <=> D-Erythrose 4-phosphate + D-Fructose 6-phosphate. Reaction R08575 (tal), as in step 9 of module M00165.
8) D-Erythrose 4-phosphate + D-Xylulose 5-phosphate <=> D-Fructose 6-phosphate + D-Glyceraldehyde 3-phosphate. Reaction R01067 (tkt), as in step 7 of module M00165.
9) D-Fructose 6-phosphate <=> alpha-D-Glucose 6-phosphate. alpha-D-Glucose 6-phosphate <=> D-Fructose 6-phosphate (R13199, EC 5.3.1.9). Catalysed by glucose-6-phosphate isomerase: JWS08_19445.
10) alpha-D-Glucose 6-phosphate <=> beta-D-Glucose 6-phosphate (R02739, EC 5.3.1.9). Catalysed by glucose-6-phosphate isomerase: JWS08_19445.

Glycolysis (Embden-Meyerhof pathway), glucose => pyruvate (module M00001, complete in this genome):
1) alpha-D-Glucose => alpha-D-Glucose 6-phosphate. ATP + alpha-D-Glucose <=> ADP + alpha-D-Glucose 6-phosphate (R01786, EC 2.7.1.2). Catalysed by glucokinase: JWS08_21500; glucokinase: JWS08_07065.
2) alpha-D-Glucose 6-phosphate <=> D-Fructose 6-phosphate. Reaction R13199 (JWS08_19445), as in step 9 of module M00004.
3) D-Fructose 6-phosphate => D-Fructose 1,6-bisphosphate. ATP + D-Fructose 6-phosphate <=> ADP + D-Fructose 1,6-bisphosphate (R00756, EC 2.7.1.11). Catalysed by ATP-dependent phosphofructokinase / diphosphate-dependent phosphofructokinase: JWS08_08970, JWS08_18365.
4) D-Fructose 1,6-bisphosphate <=> Glycerone phosphate + D-Glyceraldehyde 3-phosphate. Reaction R01068 (fba, JWS08_12230), as in step 5 of module M00165.
5) Glycerone phosphate <=> D-Glyceraldehyde 3-phosphate. Reaction R01015 (tpiA), as in step 4 of module M00165.
6) D-Glyceraldehyde 3-phosphate <=> 3-Phospho-D-glyceroyl phosphate. Reaction R01061 (gap, JWS08_01090), as in step 3 of module M00165. Alternatively: Reaction R01063 (JWS08_01090), as in step 3 of module M00165.
7) 3-Phospho-D-glyceroyl phosphate <=> 3-Phospho-D-glycerate. Reaction R01512 (JWS08_12810), as in step 2 of module M00165.
8) 3-Phospho-D-glycerate <=> 2-Phospho-D-glycerate. 2-Phospho-D-glycerate <=> 3-Phospho-D-glycerate (R01518, EC 5.4.2.12). Catalysed by 2,3-bisphosphoglycerate-independent phosphoglycerate mutase: gpmI (JWS08_08045).
9) 2-Phospho-D-glycerate <=> Phosphoenolpyruvate. 2-Phospho-D-glycerate <=> Phosphoenolpyruvate + H2O (R00658, EC 4.2.1.11). Catalysed by enolase 1/2/3: eno (JWS08_11315).
10) Phosphoenolpyruvate => Pyruvate. ATP + Pyruvate <=> ADP + Phosphoenolpyruvate (R00200, EC 2.7.1.40). Catalysed by pyruvate kinase: pyk (JWS08_13120), JWS08_17605, pyk (JWS08_18745).

Glycine cleavage system (module M00621, complete in this genome):
1) Glycine + Lipoylprotein <=> [Protein]-S8-aminomethyldihydrolipoyllysine + CO2 (R03425, EC 1.4.4.2). Catalysed by glycine cleavage system P protein (glycine dehydrogenase): gcvP (JWS08_15310).
2) [Protein]-S8-aminomethyldihydrolipoyllysine + Tetrahydrofolate <=> Dihydrolipoylprotein + 5,10-Methylenetetrahydrofolate + Ammonia (R04125, EC 2.1.2.10). Catalysed by glycine cleavage system T protein (aminomethyltransferase): gcvT (JWS08_20215).
3) Dihydrolipoylprotein => Lipoylprotein. Dihydrolipoylprotein + NAD+ <=> Lipoylprotein + NADH + H+ (R03815, EC 1.8.1.4). Catalysed by dihydrolipoyl dehydrogenase: lpdA (JWS08_03660).
4) From the substrate of step 2: Glycine + Tetrahydrofolate => Ammonia + 5,10-Methylenetetrahydrofolate. Glycine + Tetrahydrofolate + NAD+ <=> 5,10-Methylenetetrahydrofolate + Ammonia + CO2 + NADH + H+ (R01221, EC 1.4.1.27). Catalysed by glycine cleavage system P protein (glycine dehydrogenase): gcvP; dihydrolipoyl dehydrogenase: lpdA; glycine cleavage system T protein (aminomethyltransferase): gcvT; glycine cleavage system H protein: gcvH (JWS08_20505).

Citrate cycle, first carbon oxidation, oxaloacetate => 2-oxoglutarate (module M00010, complete in this genome):
1) Oxaloacetate + Acetyl-CoA <=> Citrate. Citrate + CoA <=> Acetyl-CoA + H2O + Oxaloacetate (R00351, EC 2.3.3.5). Catalysed by 2-methylcitrate synthase: JWS08_21065.
2) Citrate => Isocitrate. Citrate <=> cis-Aconitate + H2O (R01325, EC 4.2.1.3). Catalysed by aconitate hydratase 2 / 2-methylisocitrate dehydratase: acnB (JWS08_03640). Then: Isocitrate <=> cis-Aconitate + H2O (R01900, EC 4.2.1.3). Catalysed by aconitate hydratase 2 / 2-methylisocitrate dehydratase: acnB. Alternatively: Citrate <=> Isocitrate (R01324, EC 4.2.1.3). Catalysed by aconitate hydratase 2 / 2-methylisocitrate dehydratase: acnB.
3) Isocitrate => 2-Oxoglutarate. Isocitrate + NADP+ <=> Oxalosuccinate + NADPH + H+ (R01899, EC 1.1.1.42). Catalysed by isocitrate dehydrogenase: JWS08_05515. Then: Oxalosuccinate <=> 2-Oxoglutarate + CO2 (R00268, EC 1.1.1.42). Catalysed by isocitrate dehydrogenase: JWS08_05515. Alternatively: Isocitrate + NADP+ <=> 2-Oxoglutarate + CO2 + NADPH + H+ (R00267, EC 1.1.1.42). Catalysed by isocitrate dehydrogenase: JWS08_05515.

Pyruvate oxidation, pyruvate => acetyl-CoA (module M00307, complete in this genome):
1) Pyruvate + Thiamin diphosphate => 2-(alpha-Hydroxyethyl)thiamine diphosphate. Pyruvate + Thiamin diphosphate <=> 2-(alpha-Hydroxyethyl)thiamine diphosphate + CO2 (R00014, EC 1.2.4.1). Catalysed by pyruvate dehydrogenase E1 component subunit alpha: pdhA (JWS08_07125); pyruvate dehydrogenase E1 component subunit beta: JWS08_17885.
2) 2-(alpha-Hydroxyethyl)thiamine diphosphate + Enzyme N6-(lipoyl)lysine <=> [Dihydrolipoyllysine-residue acetyltransferase] S-acetyldihydrolipoyllysine + Thiamin diphosphate (R03270, EC 1.2.4.1). Catalysed by pyruvate dehydrogenase E1 component subunit alpha: pdhA; pyruvate dehydrogenase E1 component subunit beta: JWS08_17885.
3) [Dihydrolipoyllysine-residue acetyltransferase] S-acetyldihydrolipoyllysine => Acetyl-CoA + Enzyme N6-(dihydrolipoyl)lysine. Acetyl-CoA + Enzyme N6-(dihydrolipoyl)lysine <=> CoA + [Dihydrolipoyllysine-residue acetyltransferase] S-acetyldihydrolipoyllysine (R02569, EC 2.3.1.12). Catalysed by pyruvate dehydrogenase E2 component (dihydrolipoyllysine-residue acetyltransferase): JWS08_06150.
Alternative to steps 1-3: Pyruvate => Acetyl-CoA. Pyruvate + CoA + NAD+ <=> Acetyl-CoA + CO2 + NADH + H+ (R00209, EC 1.2.1.104). Catalysed by pyruvate dehydrogenase E1 component subunit alpha: pdhA; pyruvate dehydrogenase E1 component subunit beta: JWS08_17885; dihydrolipoyl dehydrogenase: lpdA; pyruvate dehydrogenase E2 component (dihydrolipoyllysine-residue acetyltransferase): JWS08_06150. Alternatively: 2 Reduced ferredoxin + Acetyl-CoA + CO2 + 2 H+ <=> 2 Oxidized ferredoxin + Pyruvate + CoA (R01196, EC 1.2.7.1). Catalysed by pyruvate-ferredoxin/flavodoxin oxidoreductase: nifJ (JWS08_08740). Alternatively: Pyruvate + CoA + Oxidized flavodoxin <=> Acetyl-CoA + CO2 + Reduced flavodoxin (R10866, EC 1.2.8.1). Catalysed by pyruvate-ferredoxin/flavodoxin oxidoreductase: nifJ.
4) Enzyme N6-(dihydrolipoyl)lysine => Enzyme N6-(lipoyl)lysine. Enzyme N6-(dihydrolipoyl)lysine + NAD+ <=> Enzyme N6-(lipoyl)lysine + NADH + H+ (R07618, EC 1.8.1.4). Catalysed by dihydrolipoyl dehydrogenase: lpdA.

CAM (Crassulacean acid metabolism), dark (module M00168, complete in this genome):
1) Phosphoenolpyruvate + CO2 => Oxaloacetate. Orthophosphate + Oxaloacetate <=> H2O + Phosphoenolpyruvate + CO2 (R00345, EC 4.1.1.31). Catalysed by phosphoenolpyruvate carboxylase: ppc (JWS08_11555).
2) Oxaloacetate <=> (S)-Malate. (S)-Malate + NAD+ <=> Oxaloacetate + NADH + H+ (R00342, EC 1.1.1.37). Catalysed by malate dehydrogenase: mdh (JWS08_02200).

Reductive citrate cycle (Arnon-Buchanan cycle) (module M00173, partly present):
1) Acetyl-CoA <=> Pyruvate. Reaction R01196 (nifJ), as in the alternative to steps 1-3 of module M00307. Alternatively: Reaction R10866 (nifJ), as in the alternative to steps 1-3 of module M00307.
2) Pyruvate => Phosphoenolpyruvate. ATP + Pyruvate + H2O <=> AMP + Phosphoenolpyruvate + Orthophosphate (R00199, EC 2.7.9.2). Catalysed by pyruvate, water dikinase: JWS08_11100, ppsA (JWS08_19380), JWS08_21060.
3) Phosphoenolpyruvate => Oxaloacetate. Reaction R00345 (ppc), as in step 1 of module M00168.
4) Oxaloacetate <=> (S)-Malate. Reaction R00342 (mdh), as in step 2 of module M00168.
5) (S)-Malate <=> Fumarate. (S)-Malate <=> Fumarate + H2O (R01082, EC 4.2.1.2). Catalysed by fumarate hydratase, class II: JWS08_09915.
6) Fumarate <=> Succinate. Quinone + Succinate <=> Hydroquinone + Fumarate (R02164, EC 1.3.5.1). Catalysed by succinate dehydrogenase flavoprotein subunit: JWS08_07975; succinate dehydrogenase iron-sulfur subunit: JWS08_04595.
7) Succinate <=> Succinyl-CoA. ATP + Succinate + CoA <=> ADP + Orthophosphate + Succinyl-CoA (R00405, EC 6.2.1.5). Catalysed by succinyl-CoA synthetase alpha subunit: JWS08_15490; succinyl-CoA synthetase beta subunit: JWS08_15485.
8) Succinyl-CoA <=> 2-Oxoglutarate. Reaction R01197. No gene is listed for this step.
9) 2-Oxoglutarate <=> Isocitrate. Reaction R00267 (JWS08_05515), as in step 3 of module M00010.
10) Isocitrate => cis-Aconitate. Reaction R01900 (acnB), as in step 2 of module M00010.
11) cis-Aconitate => Citrate. Reaction R01325 (acnB), as in step 2 of module M00010.
12) Citrate => (3S)-Citryl-CoA. Reaction R01322. No gene is listed for this step.
13) (3S)-Citryl-CoA => Oxaloacetate + Acetyl-CoA. Reaction R00354. No gene is listed for this step.

Further reactions:
Acetyl-CoA => Malonyl-CoA. ATP + Acetyl-CoA + HCO3- <=> ADP + Orthophosphate + Malonyl-CoA (R00742, EC 6.4.1.2). Catalysed by acetyl-CoA carboxylase, biotin carboxylase subunit: accC (JWS08_19225); acetyl-CoA carboxylase carboxyl transferase subunit alpha: accA (JWS08_08200); acetyl-CoA carboxylase carboxyl transferase subunit beta: accD (JWS08_05820); acetyl-CoA carboxylase biotin carboxyl carrier protein: accB (JWS08_18650).
D-Ribulose 1,5-bisphosphate => 2-Phosphoglycolate + 3-Phospho-D-glycerate. D-Ribulose 1,5-bisphosphate + Oxygen <=> 3-Phospho-D-glycerate + 2-Phosphoglycolate (R03140, EC 4.1.1.39). Catalysed by ribulose-bisphosphate carboxylase large chain: JWS08_06335; ribulose-bisphosphate carboxylase small chain: JWS08_06345.
Glycine => L-Serine. 5,10-Methylenetetrahydrofolate + Glycine + H2O <=> Tetrahydrofolate + L-Serine (R00945, EC 2.1.2.1). Catalysed by glycine hydroxymethyltransferase: JWS08_21570.
D-Glycerate => 3-Phospho-D-glycerate. ATP + D-Glycerate <=> ADP + 3-Phospho-D-glycerate (R01514, EC 2.7.1.31). Catalysed by D-glycerate 3-kinase: JWS08_18630.
(S)-Malate <=> Pyruvate. (S)-Malate + NAD+ <=> Pyruvate + CO2 + NADH + H+ (R00214, EC 1.1.1.38). Catalysed by malate dehydrogenase (oxaloacetate-decarboxylating): JWS08_15575.
Acetate <=> Acetyl phosphate. ATP + Acetate <=> ADP + Acetyl phosphate (R00315, EC 2.7.2.1). Catalysed by acetate kinase: JWS08_18750.
Acetate => Acetyl-CoA. ATP + Acetate + CoA <=> AMP + Diphosphate + Acetyl-CoA (R00235, EC 6.2.1.1). Catalysed by acetyl-CoA synthetase: acs (JWS08_16015).
10-Formyltetrahydrofolate => 5,10-Methenyltetrahydrofolate. 5,10-Methenyltetrahydrofolate + H2O <=> 10-Formyltetrahydrofolate + H+ (R01655, EC 3.5.4.9). Catalysed by methylenetetrahydrofolate dehydrogenase (NADP+) / methenyltetrahydrofolate cyclohydrolase: folD (JWS08_11920).
5,10-Methenyltetrahydrofolate => 5,10-Methylenetetrahydrofolate. 5,10-Methylenetetrahydrofolate + NADP+ <=> 5,10-Methenyltetrahydrofolate + NADPH (R01220, EC 1.5.1.5). Catalysed by methylenetetrahydrofolate dehydrogenase (NADP+) / methenyltetrahydrofolate cyclohydrolase: folD.
5,10-Methylenetetrahydrofolate => 5-Methyltetrahydrofolate. 5-Methyltetrahydrofolate + NAD+ <=> 5,10-Methylenetetrahydrofolate + NADH + H+ (R07168, EC 1.5.1.54). Catalysed by methylenetetrahydrofolate reductase (NADH): JWS08_20415.
2-Dehydro-3-deoxy-6-phospho-D-gluconate <=> D-Glyceraldehyde 3-phosphate + Pyruvate (R05605, EC 4.1.2.14). Catalysed by 2-dehydro-3-deoxyphosphogluconate aldolase / (4S)-4-hydroxy-2-oxoglutarate aldolase: JWS08_21050.
3-Phospho-D-glycerate => 3-Phosphonooxypyruvate. 3-Phospho-D-glycerate + NAD+ <=> 3-Phosphonooxypyruvate + NADH + H+ (R01513, EC 1.1.1.95). Catalysed by D-3-phosphoglycerate dehydrogenase / 2-oxoglutarate reductase: serA (JWS08_01230).
L-Serine => O-Acetyl-L-serine. L-Serine + Acetyl-CoA <=> O-Acetyl-L-serine + CoA (R00586, EC 2.3.1.30). Catalysed by serine O-acetyltransferase: cysE (JWS08_19290).
D-Ribose 5-phosphate <=> 5-Phospho-alpha-D-ribose 1-diphosphate. ATP + D-Ribose 5-phosphate <=> AMP + 5-Phospho-alpha-D-ribose 1-diphosphate (R01049, EC 2.7.6.1). Catalysed by ribose-phosphate pyrophosphokinase: JWS08_20725.
(Z)-But-2-ene-1,2,3-tricarboxylate <=> (2S,3R)-3-Hydroxybutane-1,2,3-tricarboxylate. (2S,3R)-3-Hydroxybutane-1,2,3-tricarboxylate <=> (Z)-But-2-ene-1,2,3-tricarboxylate + H2O (R04425, EC 4.2.1.99). Catalysed by aconitate hydratase 2 / 2-methylisocitrate dehydratase: acnB.
2-Oxoglutarate => Succinyl-CoA. 2-Oxoglutarate + CoA + NAD+ <=> Succinyl-CoA + CO2 + NADH + H+ (R08549, EC 1.2.1.105). Catalysed by dihydrolipoyl dehydrogenase: lpdA.
alpha-D-Glucose 6-phosphate <=> beta-D-Fructose 6-phosphate (R02740, EC 5.3.1.9). Catalysed by glucose-6-phosphate isomerase: JWS08_19445.
D-Gluconic acid => 6-Phospho-D-gluconate. ATP + D-Gluconic acid <=> ADP + 6-Phospho-D-gluconate (R01737, EC 2.7.1.12). Catalysed by gluconokinase: JWS08_20675.
Formaldehyde => Formate. S-Formylglutathione + H2O <=> Formate + Glutathione (R00527, EC 3.1.2.12). Catalysed by S-formylglutathione hydrolase: fghA (JWS08_08985), fghA (JWS08_09745).
Formaldehyde => Formate. S-(Hydroxymethyl)glutathione + NAD+ <=> S-Formylglutathione + NADH + H+ (R06983, EC 1.1.1.284). Catalysed by S-(hydroxymethyl)glutathione dehydrogenase / alcohol dehydrogenase: JWS08_08980, JWS08_09750.
Formamide => Formate + Ammonia. Formamide + H2O <=> Formate + Ammonia (R00524, EC 3.5.1.49). Catalysed by formamidase: JWS08_15735.

Modules complete in this genome:
Cysteine biosynthesis, serine => cysteine (M00021)
Citrate cycle, first carbon oxidation, oxaloacetate => 2-oxoglutarate (M00010)
Glycolysis, core module involving three-carbon compounds (M00002)
Pentose phosphate pathway (Pentose phosphate cycle) (M00004)
PRPP biosynthesis, ribose-5P => PRPP (M00005)
Pentose phosphate pathway, oxidative phase, glucose-6P => ribulose-5P (M00006)
Glycolysis (Embden-Meyerhof pathway), glucose => pyruvate (M00001)
Pentose phosphate pathway, non-oxidative phase, fructose-6P => ribose-5P (M00007)
Glycine cleavage system (M00621)
CAM (Crassulacean acid metabolism), dark (M00168)
Pyruvate oxidation, pyruvate => acetyl-CoA (M00307)
Reductive pentose phosphate cycle (Calvin cycle) (M00165)
